Pathway: Biosynthesis of cofactors - Thiothrix subterranea (part 2 of 2)
KEGG pathway tsb01240
Organism: Thiothrix subterranea (Prokaryotes > Bacteria > other Gammaproteobacteria > Thiothrix)
The steps and any description are KEGG's general ones. This genome's genes are matched to them by orthology.

Molybdenum cofactor biosynthesis, GTP => molybdenum cofactor (module M00880, complete in this genome):
5) Adenylated molybdopterin => Molybdoenzyme molybdenum cofactor. Adenylated molybdopterin + Molybdate <=> Molybdoenzyme molybdenum cofactor + AMP + H2O (R09735, EC 2.10.1.1). Catalysed by molybdopterin molybdotransferase: HMY34_00155, HMY34_09555, HMY34_15960.

Adenine ribonucleotide biosynthesis, IMP => ADP,ATP (module M00049, complete in this genome):
1) IMP => N6-(1,2-Dicarboxyethyl)-AMP. GTP + IMP + L-Aspartate <=> GDP + Orthophosphate + N6-(1,2-Dicarboxyethyl)-AMP (R01135, EC 6.3.4.4). Catalysed by adenylosuccinate synthase: HMY34_18755.
2) N6-(1,2-Dicarboxyethyl)-AMP => AMP. N6-(1,2-Dicarboxyethyl)-AMP <=> Fumarate + AMP (R01083, EC 4.3.2.2). Catalysed by adenylosuccinate lyase: purB (HMY34_16200).
3) AMP => ADP. ATP + AMP <=> 2 ADP (R00127, EC 2.7.4.3). Catalysed by adenylate kinase: adk (HMY34_11185).
4) ADP => ATP. ATP + NDP <=> ADP + Nucleoside triphosphate (R00331, EC 2.7.4.6). Catalysed by nucleoside-diphosphate kinase: ndk.

Lipoic acid biosynthesis, plants and bacteria, octanoyl-ACP => dihydrolipoyl-E2/H (module M00881, complete in this genome):
1) Octanoyl-[acp] => [Lipoyl-carrier protein E2]-N6-octanoyl-L-lysine. Octanoyl-[acp] + Lipoyl-carrier protein E2 <=> [Lipoyl-carrier protein E2]-N6-octanoyl-L-lysine + Acyl-carrier protein (R12427, EC 2.3.1.181). Catalysed by lipoyl(octanoyl) transferase: lipB (HMY34_11950).
2) [Lipoyl-carrier protein E2]-N6-octanoyl-L-lysine => Enzyme N6-(dihydrolipoyl)lysine. [Lipoyl-carrier protein E2]-N6-octanoyl-L-lysine + [Fe-S] cluster scaffold protein carrying a [4Fe-4S]2+ cluster + 2 S-Adenosyl-L-methionine + 2 Reduced [2Fe-2S] ferredoxin + 8 H+ <=> Enzyme N6-(dihydrolipoyl)lysine + [Fe-S] cluster scaffold protein + 2 Hydrogen sulfide + 4 Fe2+ + 2 L-Methionine + 2 5'-Deoxyadenosine + 2 Oxidized [2Fe-2S] ferredoxin (R12423, EC 2.8.1.8). Catalysed by lipoyl synthase: lipA (HMY34_10020).
3) From the substrate of step 1: Octanoyl-[acp] => [Glycine cleavage system H]-N6-octanoyl-L-lysine. Octanoyl-[acp] + Glycine cleavage system H <=> [Glycine cleavage system H]-N6-octanoyl-L-lysine + Acyl-carrier protein (R12428, EC 2.3.1.181). Catalysed by lipoyl(octanoyl) transferase: lipB.
4) [Glycine cleavage system H]-N6-octanoyl-L-lysine => Dihydrolipoylprotein. [Glycine cleavage system H]-N6-octanoyl-L-lysine + [Fe-S] cluster scaffold protein carrying a [4Fe-4S]2+ cluster + 2 S-Adenosyl-L-methionine + 2 Reduced [2Fe-2S] ferredoxin + 8 H+ <=> Dihydrolipoylprotein + [Fe-S] cluster scaffold protein + 2 Hydrogen sulfide + 4 Fe2+ + 2 L-Methionine + 2 5'-Deoxyadenosine + 2 Oxidized [2Fe-2S] ferredoxin (R12424, EC 2.8.1.8). Catalysed by lipoyl synthase: lipA.

Glutathione biosynthesis, glutamate => glutathione (module M00118, complete in this genome):
1) L-Glutamate => gamma-L-Glutamyl-L-cysteine. ATP + L-Glutamate + L-Cysteine <=> ADP + Orthophosphate + gamma-L-Glutamyl-L-cysteine (R00894, EC 6.3.2.2). Catalysed by glutamate---cysteine ligase: HMY34_11070.
2) gamma-L-Glutamyl-L-cysteine => Glutathione. ATP + gamma-L-Glutamyl-L-cysteine + Glycine <=> ADP + Orthophosphate + Glutathione (R00497, EC 6.3.2.3). Catalysed by glutathione synthase: gshB (HMY34_10500).

Ubiquinone biosynthesis, prokaryotes, chorismate (+ polyprenyl-PP) => ubiquinol (module M00117, partly present):
1) Chorismate <=> 4-Hydroxybenzoate. Reaction R01302. No gene is listed for this step.
2) 4-Hydroxybenzoate + all-trans-Polyprenyl diphosphate => 4-Hydroxy-3-polyprenylbenzoate. Reaction R05000. No gene is listed for this step.
3) 4-Hydroxy-3-polyprenylbenzoate => 2-Polyprenylphenol. 2-Polyprenylphenol + CO2 <=> 4-Hydroxy-3-polyprenylbenzoate (R04985, EC 4.1.1.98). Catalysed by 4-hydroxy-3-polyprenylbenzoate decarboxylase: ubiD (HMY34_09640); flavin prenyltransferase: HMY34_04975.
4) 2-Polyprenylphenol => 2-Polyprenyl-6-hydroxyphenol. 2-Polyprenylphenol + NADPH + H+ + Oxygen <=> 2-Polyprenyl-6-hydroxyphenol + NADP+ + H2O (R08768, EC 1.14.13.240). Catalysed by 2-polyprenylphenol 6-hydroxylase: HMY34_03875.
5) 2-Polyprenyl-6-hydroxyphenol => 2-Polyprenyl-6-methoxyphenol. 2-Polyprenyl-6-hydroxyphenol + S-Adenosyl-L-methionine <=> 2-Polyprenyl-6-methoxyphenol + S-Adenosyl-L-homocysteine (R08769, EC 2.1.1.222). Catalysed by 2-polyprenyl-6-hydroxyphenyl methylase / 3-demethylubiquinone-9 3-methyltransferase: ubiG (HMY34_16540).
6) 2-Polyprenyl-6-methoxyphenol => 2-Methoxy-6-all-trans-polyprenyl-1,4-benzoquinol. 2-Polyprenyl-6-methoxyphenol + Oxygen <=> 2-Methoxy-6-all-trans-polyprenyl-1,4-benzoquinol + H2O (R12658, EC 1.14.13.-). Catalysed by 2-octaprenyl-6-methoxyphenol hydroxylase: ubiH (HMY34_18210).
7) 2-Methoxy-6-all-trans-polyprenyl-1,4-benzoquinol => 5-Methoxy-2-methyl-3-(all-trans-polyprenyl)benzene-1,4-diol. S-Adenosyl-L-methionine + 2-Methoxy-6-all-trans-polyprenyl-1,4-benzoquinol <=> S-Adenosyl-L-homocysteine + 5-Methoxy-2-methyl-3-(all-trans-polyprenyl)benzene-1,4-diol (R09737, EC 2.1.1.201). Catalysed by demethylmenaquinone methyltransferase / 2-methoxy-6-polyprenyl-1,4-benzoquinol methylase: ubiE (HMY34_14405).
8) 5-Methoxy-2-methyl-3-(all-trans-polyprenyl)benzene-1,4-diol => 3-Demethylubiquinol. 5-Methoxy-2-methyl-3-(all-trans-polyprenyl)benzene-1,4-diol + Reduced acceptor + Oxygen <=> 3-Demethylubiquinol + Acceptor + H2O (R12067, EC 1.14.99.60). Catalysed by 3-demethoxyubiquinol 3-hydroxylase: HMY34_03255, coq7 (HMY34_11955).
9) 3-Demethylubiquinol => Ubiquinol. S-Adenosyl-L-methionine + 3-Demethylubiquinol <=> S-Adenosyl-L-homocysteine + Ubiquinol (R12657, EC 2.1.1.64). Catalysed by 2-polyprenyl-6-hydroxyphenyl methylase / 3-demethylubiquinone-9 3-methyltransferase: ubiG.

De novo pyrimidine biosynthesis, glutamine (+ PRPP) => UMP (module M00051, partly present):
1) L-Glutamine => Carbamoyl phosphate. 2 ATP + L-Glutamine + HCO3- + H2O <=> 2 ADP + Orthophosphate + L-Glutamate + Carbamoyl phosphate (R00575, EC 6.3.5.5). Catalysed by carbamoyl-phosphate synthase large subunit: carB (HMY34_16080); carbamoyl-phosphate synthase small subunit: carA (HMY34_16075).
2) Carbamoyl phosphate => N-Carbamoyl-L-aspartate. Carbamoyl phosphate + L-Aspartate <=> Orthophosphate + N-Carbamoyl-L-aspartate (R01397, EC 2.1.3.2). Catalysed by aspartate carbamoyltransferase catalytic subunit: HMY34_09280.
3) N-Carbamoyl-L-aspartate => (S)-Dihydroorotate. (S)-Dihydroorotate + H2O <=> N-Carbamoyl-L-aspartate (R01993, EC 3.5.2.3). Catalysed by dihydroorotase: HMY34_09275, HMY34_15785.
4) (S)-Dihydroorotate => Orotate. (S)-Dihydroorotate + Quinone <=> Orotate + Hydroquinone (R01868, EC 1.3.5.2). Catalysed by dihydroorotate dehydrogenase: HMY34_17405.
5) Orotate + 5-Phospho-alpha-D-ribose 1-diphosphate => Orotidine 5'-phosphate. Orotidine 5'-phosphate + Diphosphate <=> Orotate + 5-Phospho-alpha-D-ribose 1-diphosphate (R01870, EC 2.4.2.10). Catalysed by orotate phosphoribosyltransferase: pyrE (HMY34_16630).
6) Orotidine 5'-phosphate => UMP. Orotidine 5'-phosphate <=> UMP + CO2 (R00965, EC 4.1.1.23). Catalysed by orotidine-5'-phosphate decarboxylase: pyrF (HMY34_18995).

Pyridoxal phosphate biosynthesis, erythrose-4P => pyridoxal-P (module M00124, partly present):
1) D-Erythrose 4-phosphate <=> 4-Phospho-D-erythronate. Reaction R01825. No gene is listed for this step.
2) 4-Phospho-D-erythronate <=> 2-Oxo-3-hydroxy-4-phosphobutanoate. Reaction R04210. No gene is listed for this step.
3) 2-Oxo-3-hydroxy-4-phosphobutanoate <=> O-Phospho-4-hydroxy-L-threonine. O-Phospho-4-hydroxy-L-threonine + 2-Oxoglutarate <=> 2-Oxo-3-hydroxy-4-phosphobutanoate + L-Glutamate (R05085, EC 2.6.1.52). Catalysed by phosphoserine aminotransferase: serC (HMY34_16500).
4) O-Phospho-4-hydroxy-L-threonine => 2-Amino-3-oxo-4-phosphonooxybutyrate. O-Phospho-4-hydroxy-L-threonine + NAD+ <=> 2-Amino-3-oxo-4-phosphonooxybutyrate + NADH + H+ (R05681, EC 1.1.1.262). Catalysed by 4-hydroxythreonine-4-phosphate dehydrogenase: pdxA (HMY34_19210).
5) 2-Amino-3-oxo-4-phosphonooxybutyrate => 3-Amino-2-oxopropyl phosphate. 2-Amino-3-oxo-4-phosphonooxybutyrate <=> 3-Amino-2-oxopropyl phosphate + CO2 (R07406, EC 1.1.1.262). Catalysed by 4-hydroxythreonine-4-phosphate dehydrogenase: pdxA.
6) 3-Amino-2-oxopropyl phosphate => Pyridoxine phosphate. 3-Amino-2-oxopropyl phosphate + 1-Deoxy-D-xylulose 5-phosphate <=> Pyridoxine phosphate + Orthophosphate + 2 H2O (R05838, EC 2.6.99.2). Catalysed by pyridoxine 5-phosphate synthase: pdxJ (HMY34_16270).
7) Pyridoxine phosphate => Pyridoxal phosphate. Pyridoxine phosphate + Oxygen <=> Hydrogen peroxide + Pyridoxal phosphate (R00278, EC 1.4.3.5). Catalysed by pyridoxamine 5'-phosphate oxidase: pdxH (HMY34_11430).

Thiamine biosynthesis, prokaryotes, AIR (+ DXP/glycine) => TMP/TPP (module M00895, partly present):
1) Sulfur-carrier protein => Adenylyl-[sulfur-carrier protein]. Reaction R07459. No gene is listed for this step.
2) Adenylyl-[sulfur-carrier protein] => Thiocarboxy-[sulfur-carrier protein]. Reaction R07461. No gene is listed for this step.
3) New starting compound: Glycine => Iminoglycine. Glycine + Oxygen <=> Iminoglycine + Hydrogen peroxide (R07463, EC 1.4.3.19). Catalysed by glycine oxidase: thiO (HMY34_08865).
4) 1-Deoxy-D-xylulose 5-phosphate + Iminoglycine + Thiocarboxy-[sulfur-carrier protein] => 2-[(2R,5Z)-2-Carboxy-4-methylthiazol-5(2H)-ylidene]ethyl phosphate. Reaction R10247. No gene is listed for this step.
5) 2-[(2R,5Z)-2-Carboxy-4-methylthiazol-5(2H)-ylidene]ethyl phosphate => 2-(2-Carboxy-4-methylthiazol-5-yl)ethyl phosphate. Reaction R09977. No gene is listed for this step.
6) New starting compound: Aminoimidazole ribotide => 4-Amino-2-methyl-5-(phosphooxymethyl)pyrimidine. Aminoimidazole ribotide + S-Adenosyl-L-methionine <=> 4-Amino-2-methyl-5-(phosphooxymethyl)pyrimidine + 5'-Deoxyadenosine + L-Methionine + Formate + CO (R03472, EC 4.1.99.17). Catalysed by phosphomethylpyrimidine synthase: thiC (HMY34_05180).
7) 4-Amino-2-methyl-5-(phosphooxymethyl)pyrimidine => 4-Amino-5-hydroxymethyl-2-methylpyrimidine diphosphate. ATP + 4-Amino-2-methyl-5-(phosphooxymethyl)pyrimidine <=> ADP + 4-Amino-5-hydroxymethyl-2-methylpyrimidine diphosphate (R04509, EC 2.7.4.7). Catalysed by hydroxymethylpyrimidine/phosphomethylpyrimidine kinase: HMY34_11255.
8) 4-Amino-5-hydroxymethyl-2-methylpyrimidine diphosphate + 2-(2-Carboxy-4-methylthiazol-5-yl)ethyl phosphate => Thiamin monophosphate. 4-Amino-5-hydroxymethyl-2-methylpyrimidine diphosphate + 2-(2-Carboxy-4-methylthiazol-5-yl)ethyl phosphate <=> Thiamin monophosphate + Diphosphate + CO2 (R10712, EC 2.5.1.3). Catalysed by thiamine-phosphate pyrophosphorylase: HMY34_11270.
9) Thiamin monophosphate => Thiamin diphosphate. ATP + Thiamin monophosphate <=> ADP + Thiamin diphosphate (R00617, EC 2.7.4.16). Catalysed by thiamine-monophosphate kinase: thiL (HMY34_02240).

Pantothenate biosynthesis, valine/L-aspartate => pantothenate (module M00119, partly present):
1) L-Valine <=> 3-Methyl-2-oxobutanoic acid. L-Valine + 2-Oxoglutarate <=> 3-Methyl-2-oxobutanoic acid + L-Glutamate (R01214, EC 2.6.1.42). Catalysed by branched-chain amino acid aminotransferase: HMY34_10595.
2) 3-Methyl-2-oxobutanoic acid => 2-Dehydropantoate. 5,10-Methylenetetrahydrofolate + 3-Methyl-2-oxobutanoic acid + H2O <=> Tetrahydrofolate + 2-Dehydropantoate (R01226, EC 2.1.2.11). Catalysed by 3-methyl-2-oxobutanoate hydroxymethyltransferase: panB (HMY34_01550).
3) 2-Dehydropantoate => (R)-Pantoate. Reaction R02472. No gene is listed for this step.
4) New starting compound: L-Aspartate => beta-Alanine. L-Aspartate <=> beta-Alanine + CO2 (R00489, EC 4.1.1.11). Catalysed by aspartate 1-decarboxylase: HMY34_01540.
5) (R)-Pantoate + beta-Alanine => Pantothenate. ATP + (R)-Pantoate + beta-Alanine <=> AMP + Diphosphate + Pantothenate (R02473, EC 6.3.2.1). Catalysed by pantoate--beta-alanine ligase: HMY34_01545.

C1-unit interconversion, prokaryotes (module M00140, partly present):
1) Tetrahydrofolate => 5,10-Methylenetetrahydrofolate. 5,10-Methylenetetrahydrofolate + Glycine + H2O <=> Tetrahydrofolate + L-Serine (R00945, EC 2.1.2.1). Catalysed by glycine hydroxymethyltransferase: HMY34_18685.
2) 5,10-Methylenetetrahydrofolate <=> 5,10-Methenyltetrahydrofolate. 5,10-Methylenetetrahydrofolate + NADP+ <=> 5,10-Methenyltetrahydrofolate + NADPH (R01220, EC 1.5.1.5). Catalysed by methylenetetrahydrofolate dehydrogenase (NADP+) / methenyltetrahydrofolate cyclohydrolase: folD (HMY34_15305).
3) 5,10-Methenyltetrahydrofolate <=> 10-Formyltetrahydrofolate. 5,10-Methenyltetrahydrofolate + H2O <=> 10-Formyltetrahydrofolate + H+ (R01655, EC 3.5.4.9). Catalysed by methylenetetrahydrofolate dehydrogenase (NADP+) / methenyltetrahydrofolate cyclohydrolase: folD.
4) 10-Formyltetrahydrofolate => Tetrahydrofolate. Reaction R00943. No gene is listed for this step.

Further reactions:
Cobalt-precorrin 8 <=> Cobyrinate (R05814, EC 5.4.99.60). Catalysed by precorrin-8X/cobalt-precorrin-8 methylmutase: HMY34_11445.
Cobyrinate => Cob(II)yrinate a,c diamide. Cobyrinate + 2 L-Glutamine + 2 ATP + 2 H2O <=> Cob(II)yrinate a,c diamide + 2 L-Glutamate + 2 ADP + 2 Orthophosphate (R05815, EC 6.3.5.11). Catalysed by cobyrinic acid a,c-diamide synthase: HMY34_13800, HMY34_19350.
Precorrin 8X <=> Hydrogenobyrinate (R05177, EC 5.4.99.61). Catalysed by precorrin-8X/cobalt-precorrin-8 methylmutase: HMY34_11445.
Hydrogenobyrinate => Hydrogenobyrinate a,c diamide. Hydrogenobyrinate + 2 L-Glutamine + 2 ATP + 2 H2O <=> Hydrogenobyrinate a,c diamide + 2 Orthophosphate + 2 L-Glutamate + 2 ADP (R05224, EC 6.3.5.9). Catalysed by cobyrinic acid a,c-diamide synthase: HMY34_13800, HMY34_19350.
1,4-Dihydroxy-2-naphthoate + all-trans-Polyprenyl diphosphate => Demethylmenaquinol. all-trans-Polyprenyl diphosphate + 1,4-Dihydroxy-2-naphthoate <=> Demethylmenaquinol + Diphosphate + CO2 (R10757, EC 2.5.1.74). Catalysed by 1,4-dihydroxy-2-naphthoate polyprenyltransferase: HMY34_09645.
Demethylmenaquinol => Menaquinol. Demethylmenaquinol + S-Adenosyl-L-methionine <=> Menaquinol + S-Adenosyl-L-homocysteine (R09736, EC 2.1.1.163). Catalysed by demethylmenaquinone methyltransferase / 2-methoxy-6-polyprenyl-1,4-benzoquinol methylase: ubiE.
Coproporphyrin III => Fe-coproporphyrin III. Fe-coproporphyrin III + 2 H+ <=> Coproporphyrin III + Fe2+ (R11329, EC 4.99.1.9). Catalysed by protoporphyrin/coproporphyrin ferrochelatase: HMY34_05390.
D-Mannose 1-phosphate => GDP-mannose. GTP + D-Mannose 1-phosphate <=> Diphosphate + GDP-mannose (R00885, EC 2.7.7.13). Catalysed by mannose-1-phosphate guanylyltransferase: HMY34_03040.
D-Glucose 1-phosphate => UDP-glucose. UTP + D-Glucose 1-phosphate <=> Diphosphate + UDP-glucose (R00289, EC 2.7.7.9). Catalysed by UTP--glucose-1-phosphate uridylyltransferase: galU (HMY34_00685).
UDP-glucose => UDP-glucuronate. UDP-glucose + H2O + 2 NAD+ <=> UDP-glucuronate + 2 NADH + 2 H+ (R00286, EC 1.1.1.22). Catalysed by UDPglucose 6-dehydrogenase: HMY34_06780.
8-Amino-7-(carboxyamino)nonanoate => Dethiobiotin. 8-Amino-7-(carboxyamino)nonanoate + ATP <=> Dethiobiotin + ADP + Orthophosphate (R12934, EC 6.3.3.3). Catalysed by dethiobiotin synthetase: bioD.
4-Amino-4-deoxychorismate => 4-Aminobenzoate. 4-Amino-4-deoxychorismate <=> 4-Aminobenzoate + Pyruvate (R05553, EC 4.1.3.38). Catalysed by 4-amino-4-deoxychorismate lyase: pabC (HMY34_19705).
Phylloquinone => Phylloquinol. Phylloquinone + NADH + H+ <=> Phylloquinol + NAD+ (R03816, EC 1.6.5.2). Catalysed by NAD(P)H dehydrogenase (quinone): HMY34_07335; NAD(P)H dehydrogenase (quinone): wrbA (HMY34_19130).
Heme => Heme O. Heme + H2O + trans,trans-Farnesyl diphosphate <=> Heme O + Diphosphate (R07411, EC 2.5.1.141). Catalysed by heme o synthase: HMY34_13940.
Heme O => Heme A. Heme O + H2O + 2 Acceptor <=> Heme A + 2 Reduced acceptor (R07412, EC 1.17.99.9). Catalysed by heme a synthase: HMY34_14000.
GTP => 7,8-Dihydroneopterin 3'-triphosphate. GTP + H2O <=> 7,8-Dihydroneopterin 3'-triphosphate + Formate (R00424, EC 3.5.4.16). Catalysed by GTP cyclohydrolase IA: folE; GTP cyclohydrolase IB: HMY34_07310.
7,8-Dihydroneopterin 3'-triphosphate => 6-Pyruvoyltetrahydropterin. 7,8-Dihydroneopterin 3'-triphosphate <=> 6-Pyruvoyltetrahydropterin + Triphosphate (R04286, EC 4.2.3.12). Catalysed by 6-pyruvoyltetrahydropterin/6-carboxytetrahydropterin synthase: HMY34_17670.
4-Methyl-5-(2-phosphooxyethyl)thiazole + 4-Amino-5-hydroxymethyl-2-methylpyrimidine diphosphate => Thiamin monophosphate. 4-Amino-5-hydroxymethyl-2-methylpyrimidine diphosphate + 4-Methyl-5-(2-phosphooxyethyl)thiazole <=> Diphosphate + Thiamin monophosphate (R03223, EC 2.5.1.3). Catalysed by thiamine-phosphate pyrophosphorylase: HMY34_11270.
Menaquinone => Menaquinol. Menaquinone + H+ + NADH <=> Menaquinol + NAD+ (R02964, EC 1.6.5.2). Catalysed by NAD(P)H dehydrogenase (quinone): HMY34_07335; NAD(P)H dehydrogenase (quinone): wrbA.
NAD+ => NADP+. ATP + NAD+ <=> ADP + NADP+ (R00104, EC 2.7.1.23). Catalysed by NAD+ kinase: HMY34_18845.
Dihydrofolate <=> Folate. Dihydrofolate + NAD+ <=> Folate + NADH + H+ (R02235, EC 1.5.1.3). Catalysed by dihydrofolate reductase: folA.
Folate => Tetrahydrofolate. Tetrahydrofolate + 2 NAD+ <=> Folate + 2 NADH + 2 H+ (R00937, EC 1.5.1.3). Catalysed by dihydrofolate reductase: folA.
Tetrahydrofolate <=> THF-L-glutamate. ATP + Tetrahydrofolate + L-Glutamate <=> ADP + Orthophosphate + THF-L-glutamate (R00942, EC 6.3.2.17). Catalysed by dihydrofolate synthase / folylpolyglutamate synthase: folC.
Folate => Tetrahydrofolate. Tetrahydrofolate + 2 NADP+ <=> Folate + 2 NADPH + 2 H+ (R00940, EC 1.5.1.3). Catalysed by dihydrofolate reductase: folA.
Dihydrofolate <=> Folate. Dihydrofolate + NADP+ <=> Folate + NADPH + H+ (R02236, EC 1.5.1.3). Catalysed by dihydrofolate reductase: folA.
UDP-glucuronate <=> UDP-D-galacturonate (R01385, EC 5.1.3.6). Catalysed by UDP-glucuronate 4-epimerase: HMY34_09015.
4-Amino-5-hydroxymethyl-2-methylpyrimidine => 4-Amino-2-methyl-5-(phosphooxymethyl)pyrimidine. ATP + 4-Amino-5-hydroxymethyl-2-methylpyrimidine <=> ADP + 4-Amino-2-methyl-5-(phosphooxymethyl)pyrimidine (R03471, EC 2.7.1.49). Catalysed by hydroxymethylpyrimidine/phosphomethylpyrimidine kinase: HMY34_11255.
Enzyme N6-(dihydrolipoyl)lysine <=> Enzyme N6-(lipoyl)lysine. Enzyme N6-(dihydrolipoyl)lysine + NAD+ <=> Enzyme N6-(lipoyl)lysine + NADH + H+ (R07618, EC 1.8.1.4). Catalysed by dihydrolipoyl dehydrogenase: lpdA (HMY34_02330), lpdA (HMY34_17305).
L-Methionine => S-Adenosyl-L-methionine. Orthophosphate + Diphosphate + S-Adenosyl-L-methionine <=> ATP + L-Methionine + H2O (R00177, EC 2.5.1.6). Catalysed by S-adenosylmethionine synthetase: HMY34_11310.
Cob(I)alamin => Cobamide coenzyme. ATP + Cob(I)alamin <=> Triphosphate + Cobamide coenzyme (R01492, EC 2.5.1.17). Catalysed by cob(I)alamin adenosyltransferase: cobO.
Biopterin => Tetrahydrobiopterin. Tetrahydrobiopterin + 2 NADP+ <=> Biopterin + 2 NADPH + 2 H+ (R01812, EC 1.5.1.33). Catalysed by pteridine reductase: HMY34_14530.
L-Cysteine => [Enzyme]-S-sulfanylcysteine. [Enzyme]-cysteine + L-Cysteine <=> [Enzyme]-S-sulfanylcysteine + L-Alanine (R07460, EC 2.8.1.7). Catalysed by cysteine desulfurase: HMY34_04080, nifS (HMY34_13030).
Reduced FMN => Dimethylbenzimidazole. Reduced FMN + Oxygen <=> Dimethylbenzimidazole + D-Erythrose 4-phosphate + H2O (R09083, EC 1.13.11.79). Catalysed by 5,6-dimethylbenzimidazole synthase: bluB (HMY34_13795).
Biopterin => 7,8-Dihydrobiopterin. 7,8-Dihydrobiopterin + NADP+ <=> Biopterin + NADPH + H+ (R12644, EC 1.5.1.33). Catalysed by pteridine reductase: HMY34_14530.
7,8-Dihydrobiopterin => Tetrahydrobiopterin. Tetrahydrobiopterin + NADP+ <=> 7,8-Dihydrobiopterin + NADPH + H+ (R11765, EC 1.5.1.3, 1.5.1.33). Catalysed by dihydrofolate reductase: folA; pteridine reductase: HMY34_14530.
THF-polyglutamate <=> THF-polyglutamate. ATP + THF-polyglutamate(n) + L-Glutamate <=> ADP + Orthophosphate + THF-polyglutamate(n+1) (R04241, EC 6.3.2.17). Catalysed by dihydrofolate synthase / folylpolyglutamate synthase: folC.

Modules complete in this genome:
Riboflavin biosynthesis, plants and bacteria, GTP => riboflavin/FMN/FAD (M00125)
Tetrahydrofolate biosynthesis, GTP => THF (M00126)
Adenine ribonucleotide biosynthesis, IMP => ADP,ATP (M00049)
Pyrimidine ribonucleotide biosynthesis, UMP => UDP/UTP,CDP/CTP (M00052)
NAD biosynthesis, aspartate => quinolinate => NAD (M00115)
Glutathione biosynthesis, glutamate => glutathione (M00118)
Coenzyme A biosynthesis, pantothenate => CoA (M00120)
Heme biosynthesis, plants and bacteria, glutamate => heme (M00121)
Cobalamin biosynthesis, cobyrinate a,c-diamide => cobalamin (M00122)
Biotin biosynthesis, pimeloyl-ACP/CoA => biotin (M00123)
Pimeloyl-ACP biosynthesis, BioC-BioH pathway, malonyl-ACP => pimeloyl-ACP (M00572)
Siroheme biosynthesis, glutamyl-tRNA => siroheme (M00846)
Lipoic acid biosynthesis, plants and bacteria, octanoyl-ACP => dihydrolipoyl-E2/H (M00881)
Molybdenum cofactor biosynthesis, GTP => molybdenum cofactor (M00880)
